Results_151015_negative_control_0.25_iMM904_NADcorrected_1127_FTHFLm_g_m_n_c (tlawrence3/Tasmanian-Devil): Glutamate metabolism
Organism: Saccharomyces cerevisiae S288C
5 reactions and 3 genes.
The model file names no subsystems; reactions are grouped by the subsystem or pathway that their identifiers have in BiGG, VMH, KEGG or MetaCyc, so a group may be only a fragment of its pathway.

1. 1 pyrroline 5 carboxylate dehydrogenase  mitochondrial (R_P5CDm), EC 1.2.1.88, 1.5.1.12
   1 Pyrroline 5 carboxylate → L_Glutamate  (mitochondrion)

2. Glutamine synthetase (R_GLNS), EC 6.3.1.2
   L_Glutamate → L_Glutamine  (cytosol)
   Genes: GLN1 [YPR035W]

3. Glutaminase (R_GLUN), EC 1.4.1.13, 1.4.7.1, 3.5.1.2
   L_Glutamine → L_Glutamate  (cytosol)

4. Glutamate Decarboxylase (R_GLUDC), EC 4.1.1.15
   L_Glutamate → 4_Aminobutanoate + CO2  (cytosol)
   Genes: GAD1 [YMR250W]

5. Glutamate dehydrogenase  NAD (R_GLUDxi), EC 1.4.1.2, 1.4.1.3, 1.4.1.4
   L_Glutamate → 2_Oxoglutarate  (cytosol)
   Genes: GDH2 [YDL215C]

Genes: GLN1, GAD1, GDH2